One subsystem of AGORA2 Ruminococcaceae nov ERR1022483, a genome-scale metabolic model of Ruminococcaceae nov ERR1022483, version 2.01: 93 reactions and 51 genes.

reaction | equation | compartment | EC | gene rule | PMID
Acetaldehyde Reversible Transport | Acetaldehyde [extracellular space] ⇌ Acetaldehyde [cytosol] | several | - | - | -
N-Acetyl-D-glucosamine transport via PEP:Pyr PTS | N-acetyl-D-glucosamine [extracellular space] + Phosphoenolpyruvate [cytosol] → N-acetyl-D-glucosamine 6-phosphate(2-) [cytosol] + Pyruvate [cytosol] | several | 2.7.1.69 | unknown genes and (ERR1022483.contigs.RAST.CDS.1035 or ERR1022483.contigs.RAST.CDS.2297 or ERR1022483.contigs.RAST.CDS.2643) | -
L-alanyl-L-aspartate transport via ABC system | L-alanyl-L-aspartate [extracellular space] + ATP [cytosol] + Water [cytosol] → ADP [cytosol] + L-alanyl-L-aspartate [cytosol] + proton [cytosol] + hydrogenphosphate [cytosol] | several | - | ERR1022483.contigs.RAST.CDS.1387 or ERR1022483.contigs.RAST.CDS.81 or ERR1022483.contigs.RAST.CDS.2374 | -
L-alanyl-L-glutamine transport via ABC system | L-alanyl-L-glutamine [extracellular space] + ATP [cytosol] + Water [cytosol] → ADP [cytosol] + L-alanyl-L-glutamine [cytosol] + proton [cytosol] + hydrogenphosphate [cytosol] | several | - | ERR1022483.contigs.RAST.CDS.81 or ERR1022483.contigs.RAST.CDS.1387 or ERR1022483.contigs.RAST.CDS.2374 | -
L-alanyl-L-glutamate transport via ABC system | L-alanyl-L-glutamate [extracellular space] + ATP [cytosol] + Water [cytosol] → ADP [cytosol] + L-alanyl-L-glutamate [cytosol] + proton [cytosol] + hydrogenphosphate [cytosol] | several | - | ERR1022483.contigs.RAST.CDS.2374 or ERR1022483.contigs.RAST.CDS.1387 or ERR1022483.contigs.RAST.CDS.81 | -
L-alanylglycine transport via ABC system | L-alanylglycine [extracellular space] + ATP [cytosol] + Water [cytosol] → ADP [cytosol] + L-alanylglycine [cytosol] + proton [cytosol] + hydrogenphosphate [cytosol] | several | - | ERR1022483.contigs.RAST.CDS.81 or ERR1022483.contigs.RAST.CDS.1387 or ERR1022483.contigs.RAST.CDS.2374 | -
L-alanyl-L-histidine transport via ABC system | L-alanyl-L-histidine [extracellular space] + ATP [cytosol] + Water [cytosol] → ADP [cytosol] + L-alanyl-L-histidine [cytosol] + proton [cytosol] + hydrogenphosphate [cytosol] | several | - | ERR1022483.contigs.RAST.CDS.2374 or ERR1022483.contigs.RAST.CDS.81 or ERR1022483.contigs.RAST.CDS.1387 | -
L-alanyl-L-leucine transport via ABC system | L-alanyl-L-leucine [extracellular space] + ATP [cytosol] + Water [cytosol] → ADP [cytosol] + L-alanyl-L-leucine [cytosol] + proton [cytosol] + hydrogenphosphate [cytosol] | several | - | ERR1022483.contigs.RAST.CDS.2374 or ERR1022483.contigs.RAST.CDS.81 or ERR1022483.contigs.RAST.CDS.1387 | -
L-alanyl-L-threonine transport via ABC system | L-alanyl-L-threonine [extracellular space] + ATP [cytosol] + Water [cytosol] → ADP [cytosol] + L-alanyl-L-threonine [cytosol] + proton [cytosol] + hydrogenphosphate [cytosol] | several | - | ERR1022483.contigs.RAST.CDS.2374 or ERR1022483.contigs.RAST.CDS.1387 or ERR1022483.contigs.RAST.CDS.81 | -
L-Alanine Reversible Transport via Proton Symport | L-alanine [extracellular space] + proton [extracellular space] ⇌ L-alanine [cytosol] + proton [cytosol] | several | - | - | -
arbutin transport via PEP:Pyr PTS | Arbutin [extracellular space] + Phosphoenolpyruvate [cytosol] → Arbutin 6-phosphate [cytosol] + Pyruvate [cytosol] | several | - | unknown gene and (ERR1022483.contigs.RAST.CDS.2297 or ERR1022483.contigs.RAST.CDS.2643 or ERR1022483.contigs.RAST.CDS.1035) and unknown genes | -
L-arabinose transport via ABC system | L-arabinose [extracellular space] + ATP [cytosol] + Water [cytosol] → ADP [cytosol] + L-arabinose [cytosol] + proton [cytosol] + hydrogenphosphate [cytosol] | several | 3.6.3.17 | (unknown gene and ERR1022483.contigs.RAST.CDS.2572 and ERR1022483.contigs.RAST.CDS.2571) or (ERR1022483.contigs.RAST.CDS.2575 or ERR1022483.contigs.RAST.CDS.1542) | -
arsenite transport via diffusion | arsenite [extracellular space] ⇌ arsenite [cytosol] | several | - | ERR1022483.contigs.RAST.CDS.1003 | -
Arsenate transport via permease | arsenate [extracellular space] ⇌ arsenate [cytosol] | several | - | ERR1022483.contigs.RAST.CDS.1003 | -
L-aspartate reversible transport via proton symport | L-aspartate [extracellular space] + proton [extracellular space] ⇌ L-aspartate [cytosol] + proton [cytosol] | several | - | - | -
Biotin transport via ABC system | ATP [cytosol] + Biotin [extracellular space] + Water [cytosol] → ADP [cytosol] + Biotin [cytosol] + proton [cytosol] + hydrogenphosphate [cytosol] | several | - | ERR1022483.contigs.RAST.CDS.260 | -
Cob(1)alamin transport via ABC system | ATP [cytosol] + Cob(I)alamin [extracellular space] + Water [cytosol] → ADP [cytosol] + Cob(I)alamin [cytosol] + proton [cytosol] + hydrogenphosphate [cytosol] | several | 3.6.3.33 | unknown gene and ERR1022483.contigs.RAST.CDS.802 and unknown genes | -
cadmium transport out via ABC system | ATP [cytosol] + Cadmium [cytosol] + Water [cytosol] → ADP [cytosol] + Cadmium [extracellular space] + proton [cytosol] + hydrogenphosphate [cytosol] | several | 3.6.3.3, 3.6.3.46 | ERR1022483.contigs.RAST.CDS.1618 or ERR1022483.contigs.RAST.CDS.2364 or ERR1022483.contigs.RAST.CDS.1867 or ERR1022483.contigs.RAST.CDS.2522 or ERR1022483.contigs.RAST.CDS.878 | -
L-cysteinylglycine transport via ABC system | ATP [cytosol] + L-cysteinylglycine [extracellular space] + Water [cytosol] → ADP [cytosol] + L-cysteinylglycine [cytosol] + proton [cytosol] + hydrogenphosphate [cytosol] | several | - | ERR1022483.contigs.RAST.CDS.2374 or ERR1022483.contigs.RAST.CDS.1387 or ERR1022483.contigs.RAST.CDS.81 | -
citrate-ca2[c]:H+ symporter | calcium(2+) [extracellular space] + Citrate [extracellular space] + proton [extracellular space] ⇌ calcium(2+) [cytosol] + Citrate [cytosol] + proton [cytosol] | several | - | - | -
CO2 Transporter via Diffusion | Carbon dioxide [extracellular space] ⇌ Carbon dioxide [cytosol] | several | - | - | -
cobalt transport in/out via permease (no H+) | Co2+ [cytosol] ⇌ Co2+ [extracellular space] | several | - | ERR1022483.contigs.RAST.CDS.888 or ERR1022483.contigs.RAST.CDS.2337 | -
M-diaminopimelic acid ABC transport | meso-2,6-Diaminoheptanedioate [extracellular space] + ATP [cytosol] + Water [cytosol] → meso-2,6-Diaminoheptanedioate [cytosol] + ADP [cytosol] + proton [cytosol] + hydrogenphosphate [cytosol] | several | - | - | -
ethanol reversible transport via proton symport | Ethanol [extracellular space] + proton [extracellular space] ⇌ Ethanol [cytosol] + proton [cytosol] | several | - | - | -
iron (II) transport via ABC system | ATP [cytosol] + Fe2+ [extracellular space] + Water [cytosol] → ADP [cytosol] + Fe2+ [cytosol] + proton [cytosol] + hydrogenphosphate [cytosol] | several | - | ERR1022483.contigs.RAST.CDS.116 or ERR1022483.contigs.RAST.CDS.1477 | -
iron (III) transport via ABC system | ATP [cytosol] + Fe3+ [extracellular space] + Water [cytosol] → ADP [cytosol] + Fe3+ [cytosol] + proton [cytosol] + hydrogenphosphate [cytosol] | several | 3.6.3.30 | - | -
Folate Transport via Proton Symport | Folate [extracellular space] + proton [extracellular space] ⇌ Folate [cytosol] + proton [cytosol] | several | - | - | -
formate transport in via proton symport | Formate [extracellular space] + proton [extracellular space] ⇌ Formate [cytosol] + proton [cytosol] | several | - | ERR1022483.contigs.RAST.CDS.1651 | -
D-fructose transport via PEP:Pyr PTS | D-Fructose [extracellular space] + Phosphoenolpyruvate [cytosol] → D-Fructose 1-phosphate [cytosol] + Pyruvate [cytosol] | several | - | unknown gene and (ERR1022483.contigs.RAST.CDS.1037 or ERR1022483.contigs.RAST.CDS.2645) and (ERR1022483.contigs.RAST.CDS.2645 or ERR1022483.contigs.RAST.CDS.1037) and (ERR1022483.contigs.RAST.CDS.2643 or ERR1022483.contigs.RAST.CDS.2297 or ERR1022483.contigs.RAST.CDS.1035) and (ERR1022483.contigs.RAST.CDS.1037 or ERR1022483.contigs.RAST.CDS.2645) | -
Galactitol transport via PEP:Pyr PTS | galactitol [extracellular space] + Phosphoenolpyruvate [cytosol] → Galactitol 1-phosphate [cytosol] + Pyruvate [cytosol] | several | - | unknown gene and (ERR1022483.contigs.RAST.CDS.1035 or ERR1022483.contigs.RAST.CDS.2297 or ERR1022483.contigs.RAST.CDS.2643) and unknown genes | -
D-galactose transport via ABC system | ATP [cytosol] + D-Galactose [extracellular space] + Water [cytosol] → ADP [cytosol] + D-Galactose [cytosol] + proton [cytosol] + hydrogenphosphate [cytosol] | several | 3.6.3.17 | - | -
D-glucosamine transport via PEP:Pyr PTS | D-Glucosamine [extracellular space] + Phosphoenolpyruvate [cytosol] → D-Glucosamine 6-phosphate [cytosol] + Pyruvate [cytosol] | several | - | unknown gene and (ERR1022483.contigs.RAST.CDS.1035 or ERR1022483.contigs.RAST.CDS.2297 or ERR1022483.contigs.RAST.CDS.2643) | -
D-glucose transport via ABC system | ATP [cytosol] + D-glucose [extracellular space] + Water [cytosol] → ADP [cytosol] + D-glucose [cytosol] + proton [cytosol] + hydrogenphosphate [cytosol] | several | 3.6.3.17 | (unknown gene and ERR1022483.contigs.RAST.CDS.2571 and ERR1022483.contigs.RAST.CDS.2572) or (ERR1022483.contigs.RAST.CDS.1542 or ERR1022483.contigs.RAST.CDS.2575) | -
D-glucose transport via PEP:Pyr PTS | D-glucose [extracellular space] + Phosphoenolpyruvate [cytosol] → D-Glucose 6-phosphate [cytosol] + Pyruvate [cytosol] | several | - | unknown genes and (ERR1022483.contigs.RAST.CDS.1035 or ERR1022483.contigs.RAST.CDS.2643 or ERR1022483.contigs.RAST.CDS.2297) and unknown gene | -
Glycyl-L-asparagine transport via ABC system | ATP [cytosol] + Glycyl-L-asparagine [extracellular space] + Water [cytosol] → ADP [cytosol] + Glycyl-L-asparagine [cytosol] + proton [cytosol] + hydrogenphosphate [cytosol] | several | - | ERR1022483.contigs.RAST.CDS.1387 or ERR1022483.contigs.RAST.CDS.81 or ERR1022483.contigs.RAST.CDS.2374 | -
Glycyl-L-aspartate transport via ABC system | ATP [cytosol] + Glycyl-L-aspartate [extracellular space] + Water [cytosol] → ADP [cytosol] + Glycyl-L-aspartate [cytosol] + proton [cytosol] + hydrogenphosphate [cytosol] | several | - | ERR1022483.contigs.RAST.CDS.81 or ERR1022483.contigs.RAST.CDS.1387 or ERR1022483.contigs.RAST.CDS.2374 | -
Gly-Cys ABC transporter | ATP [cytosol] + Gly-Cys [extracellular space] + Water [cytosol] → ADP [cytosol] + Gly-Cys [cytosol] + proton [cytosol] + hydrogenphosphate [cytosol] | several | - | ERR1022483.contigs.RAST.CDS.2374 or ERR1022483.contigs.RAST.CDS.1387 or ERR1022483.contigs.RAST.CDS.81 | -
Glycyl-L-glutamine transport via ABC system | ATP [cytosol] + Glycyl-L-glutamine [extracellular space] + Water [cytosol] → ADP [cytosol] + Glycyl-L-glutamine [cytosol] + proton [cytosol] + hydrogenphosphate [cytosol] | several | - | ERR1022483.contigs.RAST.CDS.1387 or ERR1022483.contigs.RAST.CDS.81 or ERR1022483.contigs.RAST.CDS.2374 | -
Glycyl-L-glutamate transport via ABC system | ATP [cytosol] + Glycyl-L-glutamate [extracellular space] + Water [cytosol] → ADP [cytosol] + Glycyl-L-glutamate [cytosol] + proton [cytosol] + hydrogenphosphate [cytosol] | several | - | ERR1022483.contigs.RAST.CDS.2374 or ERR1022483.contigs.RAST.CDS.1387 or ERR1022483.contigs.RAST.CDS.81 | -
Transport of Glycylleucine by the Apical Pept1 Amino Acid Transporters | Glycylleucine [extracellular space] + proton [extracellular space] → Glycylleucine [cytosol] + proton [cytosol] | several | - | ERR1022483.contigs.RAST.CDS.1387 or ERR1022483.contigs.RAST.CDS.81 or ERR1022483.contigs.RAST.CDS.2374 | -
Glycyl-L-methionine transport via ABC system | ATP [cytosol] + Glycyl-L-methionine [extracellular space] + Water [cytosol] → ADP [cytosol] + Glycyl-L-methionine [cytosol] + proton [cytosol] + hydrogenphosphate [cytosol] | several | - | ERR1022483.contigs.RAST.CDS.1387 or ERR1022483.contigs.RAST.CDS.81 or ERR1022483.contigs.RAST.CDS.2374 | -
Glycyl-L-phenylalanine transport via ABC system | ATP [cytosol] + Glycylphenylalanine [extracellular space] + Water [cytosol] → ADP [cytosol] + Glycylphenylalanine [cytosol] + proton [cytosol] + hydrogenphosphate [cytosol] | several | - | ERR1022483.contigs.RAST.CDS.81 or ERR1022483.contigs.RAST.CDS.1387 or ERR1022483.contigs.RAST.CDS.2374 | -
Glycyl-L-proline transport via ABC system | ATP [cytosol] + Glycylproline [extracellular space] + Water [cytosol] → ADP [cytosol] + Glycylproline [cytosol] + proton [cytosol] + hydrogenphosphate [cytosol] | several | - | ERR1022483.contigs.RAST.CDS.81 or ERR1022483.contigs.RAST.CDS.1387 or ERR1022483.contigs.RAST.CDS.2374 | -
Glycyl-L-tyrosine transport via ABC system | ATP [cytosol] + Glycyl-L-tyrosine [extracellular space] + Water [cytosol] → ADP [cytosol] + Glycyl-L-tyrosine [cytosol] + proton [cytosol] + hydrogenphosphate [cytosol] | several | - | ERR1022483.contigs.RAST.CDS.2374 or ERR1022483.contigs.RAST.CDS.81 or ERR1022483.contigs.RAST.CDS.1387 | -
oxidized glutathione irreversible uniport | Oxidized glutathione [extracellular space] → Oxidized glutathione [cytosol] | several | - | - | -
H2O Transport via Diffusion | Water [extracellular space] ⇌ Water [cytosol] | several | - | - | -
Heme transport via ABC system | ATP [cytosol] + Water [cytosol] + Protoheme [extracellular space] → ADP [cytosol] + proton [cytosol] + Protoheme [cytosol] + hydrogenphosphate [cytosol] | several | 3.6.3.41 | - | -
Mercury (Hg+2) ABC transporter | ATP [cytosol] + Water [cytosol] + Hg2+ [cytosol] → ADP [cytosol] + proton [cytosol] + Hg2+ [extracellular space] + hydrogenphosphate [cytosol] | several | - | ERR1022483.contigs.RAST.CDS.1618 or ERR1022483.contigs.RAST.CDS.2364 or ERR1022483.contigs.RAST.CDS.1867 or ERR1022483.contigs.RAST.CDS.2522 or ERR1022483.contigs.RAST.CDS.878 | -
L-histidine transport via ABC system | ATP [cytosol] + Water [cytosol] + L-histidine [extracellular space] → ADP [cytosol] + proton [cytosol] + L-histidine [cytosol] + hydrogenphosphate [cytosol] | several | 3.6.3.21 | ERR1022483.contigs.RAST.CDS.2465 | -
L-leucine reversible transport via proton symport | proton [extracellular space] + L-leucine [extracellular space] ⇌ proton [cytosol] + L-leucine [cytosol] | several | - | - | -
maltohexaose transport via ABC system | ATP [cytosol] + Water [cytosol] + Maltohexaose [extracellular space] → ADP [cytosol] + proton [cytosol] + Maltohexaose [cytosol] + hydrogenphosphate [cytosol] | several | - | ERR1022483.contigs.RAST.CDS.1052 or ERR1022483.contigs.RAST.CDS.1053 | -
Maltotriose transport via ABC system | ATP [cytosol] + Water [cytosol] + maltotriose [extracellular space] → ADP [cytosol] + proton [cytosol] + maltotriose [cytosol] + hydrogenphosphate [cytosol] | several | 3.6.3 | ERR1022483.contigs.RAST.CDS.1053 and ERR1022483.contigs.RAST.CDS.1052 and unknown genes | -
maltose transport via ABC system | ATP [cytosol] + Water [cytosol] + Maltose [extracellular space] → ADP [cytosol] + proton [cytosol] + Maltose [cytosol] + hydrogenphosphate [cytosol] | several | 3.6.3.19 | (ERR1022483.contigs.RAST.CDS.2572 and ERR1022483.contigs.RAST.CDS.2571 and unknown gene) or (ERR1022483.contigs.RAST.CDS.1542 or ERR1022483.contigs.RAST.CDS.2575) or (unknown gene and ERR1022483.contigs.RAST.CDS.1053 and ERR1022483.contigs.RAST.CDS.1052) | -
maltose transport via PEP:Pyr PTS | Maltose [extracellular space] + Phosphoenolpyruvate [cytosol] → Maltose 6-phosphate [cytosol] + Pyruvate [cytosol] | several | - | (ERR1022483.contigs.RAST.CDS.2297 or ERR1022483.contigs.RAST.CDS.2643 or ERR1022483.contigs.RAST.CDS.1035) and unknown genes | -
D-mannose transport via PEP:Pyr PTS | D-Mannose [extracellular space] + Phosphoenolpyruvate [cytosol] → D-Mannose 6-phosphate [cytosol] + Pyruvate [cytosol] | several | - | unknown genes and (ERR1022483.contigs.RAST.CDS.2643 or ERR1022483.contigs.RAST.CDS.2297 or ERR1022483.contigs.RAST.CDS.1035) and unknown gene | -
Melibiose transport in via symport, reversible | proton [extracellular space] + Melibiose [extracellular space] ⇌ proton [cytosol] + Melibiose [cytosol] | several | - | ERR1022483.contigs.RAST.CDS.1578 | -
L-methionyl-L-alanine transport via ABC system | ATP [cytosol] + Water [cytosol] + L-methionyl-L-alanine [extracellular space] → ADP [cytosol] + proton [cytosol] + L-methionyl-L-alanine [cytosol] + hydrogenphosphate [cytosol] | several | - | ERR1022483.contigs.RAST.CDS.1387 or ERR1022483.contigs.RAST.CDS.81 or ERR1022483.contigs.RAST.CDS.2374 | -
L-methionine reversible transport via proton symport | proton [extracellular space] + L-methionine [extracellular space] ⇌ proton [cytosol] + L-methionine [cytosol] | several | - | - | -
Menaquinone secretion (menaquinone 7) | Menaquinone 7 [extracellular space] → Menaquinone 7 [cytosol] | several | - | - | -
mannitol transport via PEP:Pyr PTS | D-Mannitol [extracellular space] + Phosphoenolpyruvate [cytosol] → D-Mannitol 1-phosphate [cytosol] + Pyruvate [cytosol] | several | - | (ERR1022483.contigs.RAST.CDS.1035 or ERR1022483.contigs.RAST.CDS.2643 or ERR1022483.contigs.RAST.CDS.2297) and unknown genes | -
manganese transport in via proton symport | proton [extracellular space] + Mn2+ [extracellular space] → proton [cytosol] + Mn2+ [cytosol] | several | - | - | -
Transport of Ammonium ion | Ammonium [extracellular space] ⇌ Ammonium [cytosol] | several | 3.2.1.18 | - | -
O2 transport in via diffusion | O2 [extracellular space] → O2 [cytosol] | several | - | - | -
Octadecanoate transport via proton symport | proton [extracellular space] + octadecanoate (n-C18:0) [extracellular space] → proton [cytosol] + octadecanoate (n-C18:0) [cytosol] | several | - | - | -
Lead (Pb+2) ABC transporter | ATP [cytosol] + Water [cytosol] + Lead [cytosol] → ADP [cytosol] + proton [cytosol] + Lead [extracellular space] + hydrogenphosphate [cytosol] | several | - | ERR1022483.contigs.RAST.CDS.1618 or ERR1022483.contigs.RAST.CDS.2364 or ERR1022483.contigs.RAST.CDS.878 or ERR1022483.contigs.RAST.CDS.1867 or ERR1022483.contigs.RAST.CDS.2522 | -
L-phenylalanine reversible transport via proton symport | proton [extracellular space] + L-phenylalanine [extracellular space] ⇌ proton [cytosol] + L-phenylalanine [cytosol] | several | - | - | -
phosphate transport via ABC system | ATP [cytosol] + Water [cytosol] + hydrogenphosphate [extracellular space] → ADP [cytosol] + proton [cytosol] + 2 hydrogenphosphate [cytosol] | several | 3.6.3.27 | ERR1022483.contigs.RAST.CDS.654 and ERR1022483.contigs.RAST.CDS.655 and ERR1022483.contigs.RAST.CDS.656 and ERR1022483.contigs.RAST.CDS.657 | -
PIt7ir | 3 Sodium [extracellular space] + hydrogenphosphate [extracellular space] → 3 Sodium [cytosol] + hydrogenphosphate [cytosol] | several | - | ERR1022483.contigs.RAST.CDS.653 | -
putrescine transport in via proton symport | proton [extracellular space] + Putrescine [extracellular space] → proton [cytosol] + Putrescine [cytosol] | several | - | - | -
riboflavin transport in via proton symport reversible | proton [extracellular space] + Riboflavin [extracellular space] ⇌ proton [cytosol] + Riboflavin [cytosol] | several | - | - | -
salicin transport via PEP:Pyr PTS | Phosphoenolpyruvate [cytosol] + Salicin [extracellular space] → Pyruvate [cytosol] + Salicin 6-phosphate [cytosol] | several | - | unknown genes and (ERR1022483.contigs.RAST.CDS.1035 or ERR1022483.contigs.RAST.CDS.2297 or ERR1022483.contigs.RAST.CDS.2643) and unknown genes | -
D sorbitol transport via PEPPyr PTS | Phosphoenolpyruvate [cytosol] + D-glucitol [extracellular space] → Pyruvate [cytosol] + D-Sorbitol 6-phosphate [cytosol] | several | - | unknown genes and (ERR1022483.contigs.RAST.CDS.2297 or ERR1022483.contigs.RAST.CDS.2643 or ERR1022483.contigs.RAST.CDS.1035) and unknown gene | -
Siroheme transport via ABC system | ATP [cytosol] + Water [cytosol] + Siroheme [extracellular space] → ADP [cytosol] + proton [cytosol] + hydrogenphosphate [cytosol] + Siroheme [cytosol] | several | - | - | -
spermidine transport via ABC system | ATP [cytosol] + Water [cytosol] + Spermidine [extracellular space] → ADP [cytosol] + proton [cytosol] + hydrogenphosphate [cytosol] + Spermidine [cytosol] | several | 3.6.3.31 | - | -
succinate transport via proton symport | proton [extracellular space] + Succinate [extracellular space] ⇌ proton [cytosol] + Succinate [cytosol] | several | - | - | -
sucrose transport via PEP:Pyr PTS | Phosphoenolpyruvate [cytosol] + Sucrose [extracellular space] → Pyruvate [cytosol] + Sucrose 6-phosphate [cytosol] | several | 2.7.1.69 | unknown genes and (ERR1022483.contigs.RAST.CDS.2643 or ERR1022483.contigs.RAST.CDS.2297 or ERR1022483.contigs.RAST.CDS.1035) | -
sulfate transport via ABC system | ATP [cytosol] + Water [cytosol] + sulfate [extracellular space] → ADP [cytosol] + proton [cytosol] + hydrogenphosphate [cytosol] + sulfate [cytosol] | several | 3.6.3.25 | ERR1022483.contigs.RAST.CDS.241 and ERR1022483.contigs.RAST.CDS.240 and ERR1022483.contigs.RAST.CDS.243 and ERR1022483.contigs.RAST.CDS.242 | -
Thymidine Transport in via Proton Symport Reversible | proton [extracellular space] + Thymidine [extracellular space] ⇌ proton [cytosol] + Thymidine [cytosol] | several | - | - | -
Thiamine Transport in via Proton Antiport | proton [cytosol] + Thiamin [extracellular space] ⇌ proton [extracellular space] + Thiamin [cytosol] | several | - | - | -
L-threonine reversible transport via proton symport | proton [extracellular space] + L-threonine [extracellular space] ⇌ proton [cytosol] + L-threonine [cytosol] | several | - | - | -
trehalose transport via PEP:Pyr PTS | Phosphoenolpyruvate [cytosol] + Trehalose [extracellular space] → Pyruvate [cytosol] + alpha,alpha-Trehalose 6-phosphate [cytosol] | several | 2.7.1.69 | (ERR1022483.contigs.RAST.CDS.2643 or ERR1022483.contigs.RAST.CDS.2297 or ERR1022483.contigs.RAST.CDS.1035) and unknown genes | -
thiosulfate transport via ABC system | ATP [cytosol] + Water [cytosol] + thiosulfate(2-) [extracellular space] → ADP [cytosol] + proton [cytosol] + hydrogenphosphate [cytosol] + thiosulfate(2-) [cytosol] | several | 3.6.3.25 | ERR1022483.contigs.RAST.CDS.240 or ERR1022483.contigs.RAST.CDS.243 | -
L-tyrosine reversible transport via proton symport | proton [extracellular space] + L-tyrosine [extracellular space] ⇌ proton [cytosol] + L-tyrosine [cytosol] | several | - | - | -
zinc transport via ABC system | ATP [cytosol] + Water [cytosol] + Zinc [extracellular space] → ADP [cytosol] + proton [cytosol] + hydrogenphosphate [cytosol] + Zinc [cytosol] | several | 3.6.3.5 | unknown gene and ERR1022483.contigs.RAST.CDS.2387 and unknown gene | -
Y+Lat2 Utilized Transport | L-arginine [extracellular space] + Ornithine [cytosol] ⇌ L-arginine [cytosol] + Ornithine [extracellular space] | several | - | ERR1022483.contigs.RAST.CDS.283 | -
Major Facilitator(MFS) TCDB:2.A.1.14.6 | Chloride [extracellular space] ⇌ Chloride [cytosol] | several | - | ERR1022483.contigs.RAST.CDS.415 | -
Copper transport via ABC system | ATP [cytosol] + Cu2+ [extracellular space] + Water [cytosol] → ADP [cytosol] + Cu2+ [cytosol] + proton [cytosol] + hydrogenphosphate [cytosol] | several | 3.6.3.4 | ERR1022483.contigs.RAST.CDS.2364 or ERR1022483.contigs.RAST.CDS.878 or ERR1022483.contigs.RAST.CDS.2522 or ERR1022483.contigs.RAST.CDS.1867 or ERR1022483.contigs.RAST.CDS.1618 | -
Copper export via ATPase | ATP [cytosol] + Cu2+ [cytosol] + Water [cytosol] → ADP [cytosol] + Cu2+ [extracellular space] + proton [cytosol] + hydrogenphosphate [cytosol] | several | 3.6.3, 3.6.3.4 | ERR1022483.contigs.RAST.CDS.1618 or ERR1022483.contigs.RAST.CDS.2364 or ERR1022483.contigs.RAST.CDS.2522 or ERR1022483.contigs.RAST.CDS.1867 or ERR1022483.contigs.RAST.CDS.878 | -
H+/K+ Gastric/Non-Gastric P-ATPase And ABC ATPase | ATP [cytosol] + Water [cytosol] + potassium [extracellular space] → ADP [cytosol] + proton [extracellular space] + potassium [cytosol] + hydrogenphosphate [cytosol] | several | 3.6.3.10, 3.6.3.12 | ERR1022483.contigs.RAST.CDS.893 or ERR1022483.contigs.RAST.CDS.894 or ERR1022483.contigs.RAST.CDS.892 | -
potassium transport via uniport reversible (facilitated diffusion) | potassium [extracellular space] ⇌ potassium [cytosol] | several | - | - | -
potassium proton antiporter irreversible | proton [extracellular space] + potassium [cytosol] → proton [cytosol] + potassium [extracellular space] | several | - | (ERR1022483.contigs.RAST.CDS.891 or ERR1022483.contigs.RAST.CDS.1282) or (ERR1022483.contigs.RAST.CDS.2586 or ERR1022483.contigs.RAST.CDS.2584) or (ERR1022483.contigs.RAST.CDS.890 or ERR1022483.contigs.RAST.CDS.2583 or ERR1022483.contigs.RAST.CDS.2372) | -
magnesium transport via ABC system | ATP [cytosol] + Water [cytosol] + magnesium [extracellular space] → ADP [cytosol] + proton [cytosol] + magnesium [cytosol] + hydrogenphosphate [cytosol] | several | 3.6.3.2 | - | -
magnesium transport in/out via permease (no H+) | magnesium [cytosol] ⇌ magnesium [extracellular space] | several | - | ERR1022483.contigs.RAST.CDS.888 or ERR1022483.contigs.RAST.CDS.2337 | -

Genes: ERR1022483.contigs.RAST.CDS.1035, ERR1022483.contigs.RAST.CDS.2297, ERR1022483.contigs.RAST.CDS.2643, ERR1022483.contigs.RAST.CDS.1387, ERR1022483.contigs.RAST.CDS.81, ERR1022483.contigs.RAST.CDS.2374, ERR1022483.contigs.RAST.CDS.2572, ERR1022483.contigs.RAST.CDS.2571, ERR1022483.contigs.RAST.CDS.2575, ERR1022483.contigs.RAST.CDS.1542, ERR1022483.contigs.RAST.CDS.1003, ERR1022483.contigs.RAST.CDS.260, ERR1022483.contigs.RAST.CDS.802, ERR1022483.contigs.RAST.CDS.1618, ERR1022483.contigs.RAST.CDS.2364, ERR1022483.contigs.RAST.CDS.1867, ERR1022483.contigs.RAST.CDS.2522, ERR1022483.contigs.RAST.CDS.878, ERR1022483.contigs.RAST.CDS.888, ERR1022483.contigs.RAST.CDS.2337, ERR1022483.contigs.RAST.CDS.116, ERR1022483.contigs.RAST.CDS.1477, ERR1022483.contigs.RAST.CDS.1651, ERR1022483.contigs.RAST.CDS.1037, ERR1022483.contigs.RAST.CDS.2645, ERR1022483.contigs.RAST.CDS.2465, ERR1022483.contigs.RAST.CDS.893, ERR1022483.contigs.RAST.CDS.894, ERR1022483.contigs.RAST.CDS.892, ERR1022483.contigs.RAST.CDS.891, ERR1022483.contigs.RAST.CDS.1282, ERR1022483.contigs.RAST.CDS.2586, ERR1022483.contigs.RAST.CDS.2584, ERR1022483.contigs.RAST.CDS.890, ERR1022483.contigs.RAST.CDS.2583, ERR1022483.contigs.RAST.CDS.2372, ERR1022483.contigs.RAST.CDS.1052, ERR1022483.contigs.RAST.CDS.1053, ERR1022483.contigs.RAST.CDS.1578, ERR1022483.contigs.RAST.CDS.654, ERR1022483.contigs.RAST.CDS.655, ERR1022483.contigs.RAST.CDS.656, ERR1022483.contigs.RAST.CDS.657, ERR1022483.contigs.RAST.CDS.653, ERR1022483.contigs.RAST.CDS.241, ERR1022483.contigs.RAST.CDS.240, ERR1022483.contigs.RAST.CDS.243, ERR1022483.contigs.RAST.CDS.242, ERR1022483.contigs.RAST.CDS.2387, ERR1022483.contigs.RAST.CDS.283, ERR1022483.contigs.RAST.CDS.415

Subsystem: Transport, extracellular